One subsystem of 89093.5 (emmamglass/ProbioticsAndWomensHealth), a genome-scale metabolic model of Ignavigranum ruoffiae: 5 reactions and 9 genes.
The model file names no subsystems; reactions are grouped by the subsystem or pathway that their identifiers have in BiGG, VMH, KEGG or MetaCyc, so a group may be only a fragment of its pathway.
Identifiers like strn:SNAG_1864 are KEGG genes, often of other species, which seem to stand in for this genome's matching genes.

1. 3-hydroxy-5-oxohexanoyl-CoA:acetate CoA-transferase, EC 2.8.3.-, 2.8.3.8
   3-Hydroxy-5-oxohexanoate + Acetyl-CoA <-> 3-Hydroxy-5-oxohexanoyl-CoA + Acetate  (cytosol)
   Genes: strn:SNAG_1864 or vpi:BW732_04685

2. vanillin:NAD oxidoreductase, EC 1.2.1.67
   Vanillin + H2O + NAD <-> Vanillate + NADH + 2 H+  (cytosol)
   Genes: phr:C6569_00880 or pstg:E8M01_18255

3. 4-Nitrophenylphosphatase, EC 3.1.3.1, 3.1.3.2, 3.1.3.41
   4-Nitrophenyl phosphate + H2O <-> PNP + Phosphate  (cytosol)
   Genes: abae:CL176_03945

4. Acylamide aminohydrolase, EC 3.5.1.4
   Benzamide + H2O -> NH3 + Benzoate  (cytosol)
   Genes: lagg:B0E33_10030 or vei:Veis_0353 or jeh:EJN90_00240

5. (S)-2-Hydroxy-2-Phenylacetate:Acceptor 2-Oxidoreductase, EC 1.1.99.31
   (S)-Mandelate + FMN <-> Benzoylformate + FMNH2  (cytosol)
   Genes: bhm:D558_0941

Genes: strn:SNAG_1864, vpi:BW732_04685, phr:C6569_00880, pstg:E8M01_18255, abae:CL176_03945, lagg:B0E33_10030, vei:Veis_0353, jeh:EJN90_00240, bhm:D558_0941

Subsystem: Aminobenzoate degradation